One subsystem of blankName (saracardoso/Metabolic_Models), a genome-scale metabolic model of Homo sapiens: 4034 reactions and 586 genes (part 22 of 22).

3907. Transport of Sphingomyelin (D18:1/16:0), Active Transport, EC 3.6.3.44
   ATP [cytosol] + H2O [cytosol] + Sm (D18:1/16:0), Sphingomyelin [cytosol] → ADP [cytosol] + H+ [cytosol] + Pi [cytosol] + Sm (D18:1/16:0), Sphingomyelin [extracellular]
   Genes: ABCB1 or ABCC1 Closed in the default model.

3908. Transport of Sphingomyelin (D18:1/16:1)
   Sm (D18:1/16:1), Sphingomyelin [cytosol] → Sm (D18:1/16:1), Sphingomyelin [extracellular] Closed in the default model.

3909. Transport of Sphingomyelin (D18:1/16:1), Vescicular Transport, EC 3.6.3.1
   Sm (D18:1/16:1), Sphingomyelin [extracellular] → Sm (D18:1/16:1), Sphingomyelin [cytosol]
   Evidence: PMID 11581500, 10856719 Closed in the default model.

3910. Transport of Sphingomyelin (D18:1/16:1), Active Transport, EC 3.6.3.44
   ATP [cytosol] + H2O [cytosol] + Sm (D18:1/16:1), Sphingomyelin [cytosol] → ADP [cytosol] + H+ [cytosol] + Pi [cytosol] + Sm (D18:1/16:1), Sphingomyelin [extracellular]
   Genes: ABCB1 or ABCC1 Closed in the default model.

3911. Transport of Sphingomyelin (D18:1/17:0), EC 2.3.1.13
   Sm (D18:1/17:0), Sphingomyelin [cytosol] → Sm (D18:1/17:0), Sphingomyelin [extracellular] Closed in the default model.

3912. Transport of Sphingomyelin (D18:1/17:0), Vescicular, EC 3.6.3.1
   Sm (D18:1/17:0), Sphingomyelin [extracellular] → Sm (D18:1/17:0), Sphingomyelin [cytosol]
   Evidence: PMID 11581500, 10856719 Closed in the default model.

3913. Transport of Sphingomyelin (D18:1/17:0), Active, EC 3.6.3.44
   ATP [cytosol] + H2O [cytosol] + Sm (D18:1/17:0), Sphingomyelin [cytosol] → ADP [cytosol] + H+ [cytosol] + Pi [cytosol] + Sm (D18:1/17:0), Sphingomyelin [extracellular]
   Genes: ABCB1 or ABCC1 Closed in the default model.

3914. Transport of Sphingomyelin (D18:1/18:0)
   Sm (D18:1/18:0), Sphingomyelin [cytosol] → Sm (D18:1/18:0), Sphingomyelin [extracellular] Closed in the default model.

3915. Transport of Sphingomyelin (D18:1/18:0), Vescicular
   Sm (D18:1/18:0), Sphingomyelin [extracellular] → Sm (D18:1/18:0), Sphingomyelin [cytosol]
   Evidence: PMID 11581500, 10856719 Closed in the default model.

3916. Transport of Sphingomyelin (D18:1/18:0), Active, EC 3.6.3.44
   ATP [cytosol] + H2O [cytosol] + Sm (D18:1/18:0), Sphingomyelin [cytosol] → ADP [cytosol] + H+ [cytosol] + Pi [cytosol] + Sm (D18:1/18:0), Sphingomyelin [extracellular]
   Genes: ABCB1 or ABCC1 Closed in the default model.

3917. Transport of Sphingomyelin (D18:1/18:1)
   Sm (D18:1/18:1), Sphingomyelin [cytosol] → Sm (D18:1/18:1), Sphingomyelin [extracellular] Closed in the default model.

3918. Transport of Sphingomyelin (D18:1/18:1), Vescicular
   Sm (D18:1/18:1), Sphingomyelin [extracellular] → Sm (D18:1/18:1), Sphingomyelin [cytosol]
   Evidence: PMID 11581500, 10856719 Closed in the default model.

3919. Transport of Sphingomyelin (D18:1/18:1), Active, EC 3.6.3.44
   ATP [cytosol] + H2O [cytosol] + Sm (D18:1/18:1), Sphingomyelin [cytosol] → ADP [cytosol] + H+ [cytosol] + Pi [cytosol] + Sm (D18:1/18:1), Sphingomyelin [extracellular]
   Genes: ABCB1 or ABCC1 Closed in the default model.

3920. Transport of Sphingomyelin (D18:1/20:0)
   Sm (D18:1/20:0), Sphingomyelin [cytosol] → Sm (D18:1/20:0), Sphingomyelin [extracellular] Closed in the default model.

3921. Transport of Sphingomyelin (D18:1/20:0), Vescicular
   Sm (D18:1/20:0), Sphingomyelin [extracellular] → Sm (D18:1/20:0), Sphingomyelin [cytosol]
   Evidence: PMID 11581500, 10856719 Closed in the default model.

3922. Transport of Sphingomyelin (D18:1/20:0), Active, EC 3.6.3.44
   ATP [cytosol] + H2O [cytosol] + Sm (D18:1/20:0), Sphingomyelin [cytosol] → ADP [cytosol] + H+ [cytosol] + Pi [cytosol] + Sm (D18:1/20:0), Sphingomyelin [extracellular]
   Genes: ABCB1 or ABCC1 Closed in the default model.

3923. Transport of Sphingomyelin (D18:1/20:1)
   Sm (D18:1/20:1), Sphingomyelin [cytosol] → Sm (D18:1/20:1), Sphingomyelin [extracellular] Closed in the default model.

3924. Transport of Sphingomyelin (D18:1/20:1), Vescicular
   Sm (D18:1/20:1), Sphingomyelin [extracellular] → Sm (D18:1/20:1), Sphingomyelin [cytosol]
   Evidence: PMID 11581500, 10856719 Closed in the default model.

3925. Transport of Sphingomyelin (D18:1/20:1), Active, EC 3.6.3.44
   ATP [cytosol] + H2O [cytosol] + Sm (D18:1/20:1), Sphingomyelin [cytosol] → ADP [cytosol] + H+ [cytosol] + Pi [cytosol] + Sm (D18:1/20:1), Sphingomyelin [extracellular]
   Genes: ABCB1 or ABCC1 Closed in the default model.

3926. Transport of Sphingomyelin (D18:1/21:0)
   Sm (D18:1/21:0), Sphingomyelin [cytosol] → Sm (D18:1/21:0), Sphingomyelin [extracellular] Closed in the default model.

3927. Transport of Sphingomyelin (D18:1/21:0), Vescicular
   Sm (D18:1/21:0), Sphingomyelin [extracellular] → Sm (D18:1/21:0), Sphingomyelin [cytosol]
   Evidence: PMID 11581500, 10856719 Closed in the default model.

3928. Transport of Sphingomyelin (D18:1/21:0), Active, EC 3.6.3.44
   ATP [cytosol] + H2O [cytosol] + Sm (D18:1/21:0), Sphingomyelin [cytosol] → ADP [cytosol] + H+ [cytosol] + Pi [cytosol] + Sm (D18:1/21:0), Sphingomyelin [extracellular]
   Genes: ABCB1 or ABCC1 Closed in the default model.

3929. Transport of Sphingomyelin (D18:1/22:0)
   Sm (D18:1/22:0), Sphingomyelin [cytosol] → Sm (D18:1/22:0), Sphingomyelin [extracellular] Closed in the default model.

3930. Transport of Sphingomyelin (D18:1/22:0), Vescicular Transport
   Sm (D18:1/22:0), Sphingomyelin [extracellular] → Sm (D18:1/22:0), Sphingomyelin [cytosol]
   Evidence: PMID 11581500, 10856719 Closed in the default model.

3931. Transport of Sphingomyelin (D18:1/22:0), Active Transport, EC 3.6.3.44
   ATP [cytosol] + H2O [cytosol] + Sm (D18:1/22:0), Sphingomyelin [cytosol] → ADP [cytosol] + H+ [cytosol] + Pi [cytosol] + Sm (D18:1/22:0), Sphingomyelin [extracellular]
   Genes: ABCB1 or ABCC1 Closed in the default model.

3932. Transport of Sphingomyelin (D18:1/22:1), EC 2.3.1.13
   Sm (D18:1/22:1), Sphingomyelin [cytosol] → Sm (D18:1/22:1), Sphingomyelin [extracellular] Closed in the default model.

3933. Transport of Sphingomyelin (D18:1/22:1), Vescicular
   Sm (D18:1/22:1), Sphingomyelin [extracellular] → Sm (D18:1/22:1), Sphingomyelin [cytosol]
   Evidence: PMID 11581500, 10856719 Closed in the default model.

3934. Transport of Sphingomyelin (D18:1/22:1), Active, EC 3.6.3.44
   ATP [cytosol] + H2O [cytosol] + Sm (D18:1/22:1), Sphingomyelin [cytosol] → ADP [cytosol] + H+ [cytosol] + Pi [cytosol] + Sm (D18:1/22:1), Sphingomyelin [extracellular]
   Genes: ABCB1 or ABCC1 Closed in the default model.

3935. Transport of Sphingomyelin (D18:1/23:0)
   Sm (D18:1/23:0), Sphingomyelin [cytosol] → Sm (D18:1/23:0), Sphingomyelin [extracellular] Closed in the default model.

3936. Transport of Sphingomyelin (D18:1/23:0), Vescicular
   Sm (D18:1/23:0), Sphingomyelin [extracellular] → Sm (D18:1/23:0), Sphingomyelin [cytosol]
   Evidence: PMID 11581500, 10856719 Closed in the default model.

3937. Transport of Sphingomyelin (D18:1/23:0), Active, EC 3.6.3.44
   ATP [cytosol] + H2O [cytosol] + Sm (D18:1/23:0), Sphingomyelin [cytosol] → ADP [cytosol] + H+ [cytosol] + Pi [cytosol] + Sm (D18:1/23:0), Sphingomyelin [extracellular]
   Genes: ABCB1 or ABCC1 Closed in the default model.

3938. Transport of Sphingomyelin (D18:0/24:0)
   Sm (D18:0/24:0), Sphingomyelin [cytosol] → Sm (D18:0/24:0), Sphingomyelin [extracellular] Closed in the default model.

3939. Transport of Sphingomyelin (D18:0/24:0), Vescicular Transport
   Sm (D18:0/24:0), Sphingomyelin [extracellular] → Sm (D18:0/24:0), Sphingomyelin [cytosol]
   Evidence: PMID 11581500, 10856719 Closed in the default model.

3940. Transport of Sphingomyelin (D18:0/24:0), Active Transport, EC 3.6.3.44
   ATP [cytosol] + H2O [cytosol] + Sm (D18:0/24:0), Sphingomyelin [cytosol] → ADP [cytosol] + H+ [cytosol] + Pi [cytosol] + Sm (D18:0/24:0), Sphingomyelin [extracellular]
   Genes: ABCB1 or ABCC1 Closed in the default model.

3941. Transport of Sphingomyelin (D18:0/25:0)
   Sm (D18:0/25:0), Sphingomyelin [cytosol] → Sm (D18:0/25:0), Sphingomyelin [extracellular] Closed in the default model.

3942. Transport of Sphingomyelin (D18:0/25:0), Vescicular Transport
   Sm (D18:0/25:0), Sphingomyelin [extracellular] → Sm (D18:0/25:0), Sphingomyelin [cytosol]
   Evidence: PMID 11581500, 10856719 Closed in the default model.

3943. Transport of Sphingomyelin (D18:0/25:0), Active Transport, EC 3.6.3.44
   ATP [cytosol] + H2O [cytosol] + Sm (D18:0/25:0), Sphingomyelin [cytosol] → ADP [cytosol] + H+ [cytosol] + Pi [cytosol] + Sm (D18:0/25:0), Sphingomyelin [extracellular]
   Genes: ABCB1 or ABCC1 Closed in the default model.

3944. Transport of 2-Hydroxy-Isocaproate, Extracellular, Uptake, EC 3.6.3.44
   2-Hydroxy-Isocaproate [extracellular] → 2-Hydroxy-Isocaproate [cytosol] Closed in the default model.

3945. Transport of 2-Hydroxy-Isocaproate, Extracellular, Secretion
   2-Hydroxy-Isocaproate [cytosol] → 2-Hydroxy-Isocaproate [extracellular] Closed in the default model.

3946. Facilitated Diffusion via Aquaporin into Extracellular Space, EC 3.6.3.44
   methylamine [cytosol] ⇌ methylamine [extracellular]
   Genes: AQP8
   Evidence: PMID 15948717

3947. Transport via Proton Antiport (Ammonium Transporter Rh Type C Or Type B) into Extracellular Space
   H+ [cytosol] + methylamine [extracellular] → H+ [extracellular] + methylamine [cytosol]
   Genes: RHBG or RHCG Closed in the default model.

3948. Uptake via Octn2 Transporter into Extracellular Space
   Na+ [extracellular] + hexadecenoylcarnitine(9) [extracellular] → hexadecenoylcarnitine(9) [cytosol] + Na+ [cytosol]
   Genes: SLC1A5 or SLC22A5
   Evidence: PMID 9685390, 11306651 Closed in the default model.

3949. Passive Diffusion into Extracellular Space
   hexadecenoylcarnitine(9) [cytosol] ⇌ hexadecenoylcarnitine(9) [extracellular]
   Evidence: PMID 26037250

3950. Transport As Vitamin D
   calcitriol [extracellular] → calcitriol [cytosol]
   Genes: NPC1L1 or SCARB1 or CD36

3951. Assumed Passive Diffusion into Extracellular Space
   calcitriol [cytosol] → calcitriol [extracellular] Closed in the default model.

3952. Transport of Apo B, Extracellular
   apoB100 [cytosol] → apoB100 [extracellular] Closed in the default model.

3953. Transport of Apo B, Extracellular
   apoB100 [extracellular] → apoB100 [cytosol] Closed in the default model.

3954. Transport of Apo C1, Extracellular
   apoC1 [cytosol] → apoC1 [extracellular] Closed in the default model.

3955. Transport of Apo C1, Extracellular
   apoC1 [extracellular] → apoC1 [cytosol] Closed in the default model.

3956. Transport of Apo C2, Extracellular
   apoC2 [cytosol] → apoC2 [extracellular] Closed in the default model.

3957. Transport of Apo C2, Extracellular
   apoC2 [extracellular] → apoC2 [cytosol] Closed in the default model.

3958. Transport of Apo C3, Extracellular
   apoC3 [cytosol] → apoC3 [extracellular] Closed in the default model.

3959. Transport of Apo C3, Extracellular
   apoC3 [extracellular] → apoC3 [cytosol] Closed in the default model.

3960. Transport of Apo E, Extracellular
   apoE [cytosol] → apoE [extracellular] Closed in the default model.

3961. Transport of Apo E, Extracellular
   apoE [extracellular] → apoE [cytosol] Closed in the default model.

3962. 12-Dehydrocholic acid ABC bile acid transporter
   ATP [cytosol] + H2O [cytosol] + 12-Dehydrocholic acid; 12-Oxodeoxycholic acid; 12oxo-3alpha,7alpha-Dihydroxy-5beta-cholan-24-oic acid [cytosol] → ADP [cytosol] + H+ [cytosol] + Pi [cytosol] + 12-Dehydrocholic acid; 12-Oxodeoxycholic acid; 12oxo-3alpha,7alpha-Dihydroxy-5beta-cholan-24-oic acid [extracellular]
   Genes: ABCC2 or ABCB11 or ABCC3 or ABCC4
   Evidence: PMID 25210150, 26579438, 23506869 Closed in the default model.

3963. 12-Dehydrocholic acid transport via bicarbonate countertransport
   HCO3- [cytosol] + 12-Dehydrocholic acid; 12-Oxodeoxycholic acid; 12oxo-3alpha,7alpha-Dihydroxy-5beta-cholan-24-oic acid [extracellular] → HCO3- [extracellular] + 12-Dehydrocholic acid; 12-Oxodeoxycholic acid; 12oxo-3alpha,7alpha-Dihydroxy-5beta-cholan-24-oic acid [cytosol]
   Genes: SLCO1B3 or SLCO1B1 or SLC51A or SLC51B
   Evidence: PMID 25210150, 26579438 Closed in the default model.

3964. 12-Dehydrocholic acid transport via sodium cotransport
   2 Na+ [extracellular] + 12-Dehydrocholic acid; 12-Oxodeoxycholic acid; 12oxo-3alpha,7alpha-Dihydroxy-5beta-cholan-24-oic acid [extracellular] → 2 Na+ [cytosol] + 12-Dehydrocholic acid; 12-Oxodeoxycholic acid; 12oxo-3alpha,7alpha-Dihydroxy-5beta-cholan-24-oic acid [cytosol]
   Genes: SLC10A1 or SLC10A2
   Evidence: PMID 25210150, 26579438 Closed in the default model.

3965. 3-Dehydrochenodeoxycholic acid ABC bile acid transporter
   ATP [cytosol] + H2O [cytosol] + 3-Dehydrochenodeoxychollyc acid; 7oxo-3alpha-hydroxy-5beta-cholan-24-oic acid [cytosol] → ADP [cytosol] + H+ [cytosol] + Pi [cytosol] + 3-Dehydrochenodeoxychollyc acid; 7oxo-3alpha-hydroxy-5beta-cholan-24-oic acid [extracellular]
   Genes: ABCC2 or ABCB11 or ABCC3 or ABCC4
   Evidence: PMID 25210150, 26579438, 23506869 Closed in the default model.

3966. 3-Dehydrochenodeoxycholic acid transport via bicarbonate countertransport
   HCO3- [cytosol] + 3-Dehydrochenodeoxychollyc acid; 7oxo-3alpha-hydroxy-5beta-cholan-24-oic acid [extracellular] → HCO3- [extracellular] + 3-Dehydrochenodeoxychollyc acid; 7oxo-3alpha-hydroxy-5beta-cholan-24-oic acid [cytosol]
   Genes: SLCO1B3 or SLCO1B1 or SLC51A or SLC51B
   Evidence: PMID 25210150, 26579438 Closed in the default model.

3967. 3-Dehydrochenodeoxycholic acid transport via sodium cotransport
   2 Na+ [extracellular] + 3-Dehydrochenodeoxychollyc acid; 7oxo-3alpha-hydroxy-5beta-cholan-24-oic acid [extracellular] → 2 Na+ [cytosol] + 3-Dehydrochenodeoxychollyc acid; 7oxo-3alpha-hydroxy-5beta-cholan-24-oic acid [cytosol]
   Genes: SLC10A1 or SLC10A2
   Evidence: PMID 25210150, 26579438 Closed in the default model.

3968. 3-Dehydrocholic acid  ABC bile acid transporter
   ATP [cytosol] + H2O [cytosol] + 3-Dehydrocholic acid; 3oxo-7alpha,12alpha-Dihydroxy-5beta-cholan-24-oic acid [cytosol] → ADP [cytosol] + H+ [cytosol] + Pi [cytosol] + 3-Dehydrocholic acid; 3oxo-7alpha,12alpha-Dihydroxy-5beta-cholan-24-oic acid [extracellular]
   Genes: ABCC2 or ABCB11 or ABCC3 or ABCC4
   Evidence: PMID 25210150, 26579438, 23506869 Closed in the default model.

3969. 3-Dehydrocholic acid  transport via bicarbonate countertransport
   HCO3- [cytosol] + 3-Dehydrocholic acid; 3oxo-7alpha,12alpha-Dihydroxy-5beta-cholan-24-oic acid [extracellular] → HCO3- [extracellular] + 3-Dehydrocholic acid; 3oxo-7alpha,12alpha-Dihydroxy-5beta-cholan-24-oic acid [cytosol]
   Genes: SLCO1B3 or SLCO1B1 or SLC51A or SLC51B
   Evidence: PMID 25210150, 26579438 Closed in the default model.

3970. 3-Dehydrocholic acid  transport via sodium cotransport
   2 Na+ [extracellular] + 3-Dehydrocholic acid; 3oxo-7alpha,12alpha-Dihydroxy-5beta-cholan-24-oic acid [extracellular] → 2 Na+ [cytosol] + 3-Dehydrocholic acid; 3oxo-7alpha,12alpha-Dihydroxy-5beta-cholan-24-oic acid [cytosol]
   Genes: SLC10A1 or SLC10A2
   Evidence: PMID 25210150, 26579438 Closed in the default model.

3971. 3-dehydro-deoxycholic acid ABC bile acid transporter
   ATP [cytosol] + H2O [cytosol] + 3-dehydro-Deoxycholate [cytosol] → ADP [cytosol] + H+ [cytosol] + Pi [cytosol] + 3-dehydro-Deoxycholate [extracellular]
   Genes: ABCC2 or ABCB11 or ABCC3
   Evidence: PMID 25210150, 26579438 Closed in the default model.

3972. 3-dehydro-deoxycholic acid transport via bicarbonate countertransport
   HCO3- [cytosol] + 3-dehydro-Deoxycholate [extracellular] → HCO3- [extracellular] + 3-dehydro-Deoxycholate [cytosol]
   Genes: SLCO1B3 or SLCO1B1 or SLC51A or SLC51B
   Evidence: PMID 25210150, 26579438 Closed in the default model.

3973. 3-dehydro-deoxycholic acid transport via sodium cotransport
   2 Na+ [extracellular] + 3-dehydro-Deoxycholate [extracellular] → 2 Na+ [cytosol] + 3-dehydro-Deoxycholate [cytosol]
   Genes: SLC10A1 or SLC10A2
   Evidence: PMID 25210150, 26579438 Closed in the default model.

3974. 3-dehydro-lithocholic acid ABC bile acid transporter
   ATP [cytosol] + H2O [cytosol] + 3-dehydro-Lithocholate [cytosol] → ADP [cytosol] + H+ [cytosol] + Pi [cytosol] + 3-dehydro-Lithocholate [extracellular]
   Genes: ABCC2 or ABCB11 or ABCC3
   Evidence: PMID 25210150, 26579438 Closed in the default model.

3975. 3-dehydro-lithocholic acid transport via bicarbonate countertransport
   HCO3- [cytosol] + 3-dehydro-Lithocholate [extracellular] → HCO3- [extracellular] + 3-dehydro-Lithocholate [cytosol]
   Genes: SLCO1B3 or SLCO1B1 or SLC51A or SLC51B
   Evidence: PMID 25210150, 26579438 Closed in the default model.

3976. 3-dehydro-lithocholic acid transport via sodium cotransport
   2 Na+ [extracellular] + 3-dehydro-Lithocholate [extracellular] → 2 Na+ [cytosol] + 3-dehydro-Lithocholate [cytosol]
   Genes: SLC10A1 or SLC10A2
   Evidence: PMID 25210150, 26579438 Closed in the default model.

3977. 7-Dehydrochenodeoxycholic acid ABC bile acid transporter
   ATP [cytosol] + H2O [cytosol] + 7-Dehydrochenodeoxycholic acid; 7oxo-3alpha-hydroxy-5beta-cholan-24-oic acid [cytosol] → ADP [cytosol] + H+ [cytosol] + Pi [cytosol] + 7-Dehydrochenodeoxycholic acid; 7oxo-3alpha-hydroxy-5beta-cholan-24-oic acid [extracellular]
   Genes: ABCC2 or ABCB11 or ABCC3 or ABCC4
   Evidence: PMID 25210150, 26579438, 23506869 Closed in the default model.

3978. 7-Dehydrochenodeoxycholic acid transport via bicarbonate countertransport
   HCO3- [cytosol] + 7-Dehydrochenodeoxycholic acid; 7oxo-3alpha-hydroxy-5beta-cholan-24-oic acid [extracellular] → HCO3- [extracellular] + 7-Dehydrochenodeoxycholic acid; 7oxo-3alpha-hydroxy-5beta-cholan-24-oic acid [cytosol]
   Genes: SLCO1B3 or SLCO1B1 or SLC51A or SLC51B
   Evidence: PMID 25210150, 26579438 Closed in the default model.

3979. 7-Dehydrochenodeoxycholic acid transport via sodium cotransport
   2 Na+ [extracellular] + 7-Dehydrochenodeoxycholic acid; 7oxo-3alpha-hydroxy-5beta-cholan-24-oic acid [extracellular] → 2 Na+ [cytosol] + 7-Dehydrochenodeoxycholic acid; 7oxo-3alpha-hydroxy-5beta-cholan-24-oic acid [cytosol]
   Genes: SLC10A1 or SLC10A2
   Evidence: PMID 25210150, 26579438 Closed in the default model.

3980. 7-Dehydrocholic acid ABC bile acid transporter
   ATP [cytosol] + H2O [cytosol] + 7-Dehydrocholic acid; 7-Oxodeoxycholic acid; 7oxo-3alpha,12alpha-Dihydroxy-5beta-cholan-24-oic acid [cytosol] → ADP [cytosol] + H+ [cytosol] + Pi [cytosol] + 7-Dehydrocholic acid; 7-Oxodeoxycholic acid; 7oxo-3alpha,12alpha-Dihydroxy-5beta-cholan-24-oic acid [extracellular]
   Genes: ABCC2 or ABCB11 or ABCC3 or ABCC4
   Evidence: PMID 25210150, 26579438, 23506869 Closed in the default model.

3981. 7-Dehydrocholic acid transport via bicarbonate countertransport
   HCO3- [cytosol] + 7-Dehydrocholic acid; 7-Oxodeoxycholic acid; 7oxo-3alpha,12alpha-Dihydroxy-5beta-cholan-24-oic acid [extracellular] → HCO3- [extracellular] + 7-Dehydrocholic acid; 7-Oxodeoxycholic acid; 7oxo-3alpha,12alpha-Dihydroxy-5beta-cholan-24-oic acid [cytosol]
   Genes: SLCO1B3 or SLCO1B1 or SLC51A or SLC51B
   Evidence: PMID 25210150, 26579438 Closed in the default model.

3982. 7-Dehydrocholic acid transport via sodium cotransport
   2 Na+ [extracellular] + 7-Dehydrocholic acid; 7-Oxodeoxycholic acid; 7oxo-3alpha,12alpha-Dihydroxy-5beta-cholan-24-oic acid [extracellular] → 2 Na+ [cytosol] + 7-Dehydrocholic acid; 7-Oxodeoxycholic acid; 7oxo-3alpha,12alpha-Dihydroxy-5beta-cholan-24-oic acid [cytosol]
   Genes: SLC10A1 or SLC10A2
   Evidence: PMID 25210150, 26579438 Closed in the default model.

3983. Cholic acid 3-sulfate ABC bile acid transporter
   ATP [cytosol] + H2O [cytosol] + Cholic acid 3-sulfate [cytosol] → ADP [cytosol] + H+ [cytosol] + Pi [cytosol] + Cholic acid 3-sulfate [extracellular]
   Genes: ABCC2 or ABCC3 or ABCG2 or ABCC4
   Evidence: PMID 19131563, 25210150 Closed in the default model.

3984. Cholic acid 3-sulfate transport via bicarbonate countertransport
   HCO3- [cytosol] + Cholic acid 3-sulfate [extracellular] → HCO3- [extracellular] + Cholic acid 3-sulfate [cytosol]
   Genes: SLCO1B3 or SLCO1B1
   Evidence: PMID 19131563 Closed in the default model.

3985. Coprostanol ABC bile acid transporter
   ATP [cytosol] + H2O [cytosol] + Coprostanol [cytosol] → ADP [cytosol] + H+ [cytosol] + Pi [cytosol] + Coprostanol [extracellular]
   Genes: ABCC2 or ABCB11 or ABCC3 or ABCC4
   Evidence: PMID 25210150, 26579438, 23506869 Closed in the default model.

3986. Coprostanol transport via bicarbonate countertransport
   HCO3- [cytosol] + Coprostanol [extracellular] → HCO3- [extracellular] + Coprostanol [cytosol]
   Genes: SLCO1B3 or SLCO1B1 or SLC51A or SLC51B
   Evidence: PMID 25210150, 26579438 Closed in the default model.

3987. Coprostanol transport via sodium cotransport
   2 Na+ [extracellular] + Coprostanol [extracellular] → 2 Na+ [cytosol] + Coprostanol [cytosol]
   Genes: SLC10A1 or SLC10A2
   Evidence: PMID 25210150, 26579438 Closed in the default model.

3988. Deoxycholic acid 3-sulfate ABC bile acid transporter
   ATP [cytosol] + H2O [cytosol] + Deoxycholic acid 3-sulfate [cytosol] → ADP [cytosol] + H+ [cytosol] + Pi [cytosol] + Deoxycholic acid 3-sulfate [extracellular]
   Genes: ABCC2 or ABCC3 or ABCG2 or ABCC4
   Evidence: PMID 19131563, 25210150 Closed in the default model.

3989. Deoxycholic acid 3-sulfate transport via bicarbonate countertransport
   HCO3- [cytosol] + Deoxycholic acid 3-sulfate [extracellular] → HCO3- [extracellular] + Deoxycholic acid 3-sulfate [cytosol]
   Genes: SLCO1B3 or SLCO1B1
   Evidence: PMID 19131563 Closed in the default model.

3990. Glycocholic acid 3-sulfate ABC bile acid transporter
   ATP [cytosol] + H2O [cytosol] + Glycocholic acid 3-sulfate [cytosol] → ADP [cytosol] + H+ [cytosol] + Pi [cytosol] + Glycocholic acid 3-sulfate [extracellular]
   Genes: ABCC2 or ABCC3 or ABCG2 or ABCC4
   Evidence: PMID 19131563, 25210150 Closed in the default model.

3991. Glycocholic acid 3-sulfate transport via bicarbonate countertransport
   HCO3- [cytosol] + Glycocholic acid 3-sulfate [extracellular] → HCO3- [extracellular] + Glycocholic acid 3-sulfate [cytosol]
   Genes: SLCO1B3 or SLCO1B1
   Evidence: PMID 19131563 Closed in the default model.

3992. Glycochenodeoxycholic acid 3-sulfate ABC bile acid transporter
   ATP [cytosol] + H2O [cytosol] + Glycochenodeoxycholic acid 3-sulfate [cytosol] → ADP [cytosol] + H+ [cytosol] + Pi [cytosol] + Glycochenodeoxycholic acid 3-sulfate [extracellular]
   Genes: ABCC2 or ABCC3 or ABCG2 or ABCC4
   Evidence: PMID 19131563, 25210150 Closed in the default model.

3993. Glycochenodeoxycholic acid 3-sulfate via bicarbonate countertransport
   HCO3- [cytosol] + Glycochenodeoxycholic acid 3-sulfate [extracellular] → HCO3- [extracellular] + Glycochenodeoxycholic acid 3-sulfate [cytosol]
   Genes: SLCO1B3 or SLCO1B1
   Evidence: PMID 19131563 Closed in the default model.

3994. Glycodeoxycholic acid 3-sulfate ABC bile acid transporter
   ATP [cytosol] + H2O [cytosol] + Glycodeoxycholic acid 3-sulfate [cytosol] → ADP [cytosol] + H+ [cytosol] + Pi [cytosol] + Glycodeoxycholic acid 3-sulfate [extracellular]
   Genes: ABCC2 or ABCC3 or ABCG2 or ABCC4
   Evidence: PMID 19131563, 25210150 Closed in the default model.

3995. Glycodeoxycholic acid 3-sulfate via bicarbonate countertransport
   HCO3- [cytosol] + Glycodeoxycholic acid 3-sulfate [extracellular] → HCO3- [extracellular] + Glycodeoxycholic acid 3-sulfate [cytosol]
   Genes: SLCO1B3 or SLCO1B1
   Evidence: PMID 19131563 Closed in the default model.

3996. Glycoursodeoxycholic acid 3-sulfate ABC bile acid transporter
   ATP [cytosol] + H2O [cytosol] + Glycoursodeoxycholic acid 3-sulfate [cytosol] → ADP [cytosol] + H+ [cytosol] + Pi [cytosol] + Glycoursodeoxycholic acid 3-sulfate [extracellular]
   Genes: ABCC2 or ABCC3 or ABCG2 or ABCC4
   Evidence: PMID 19131563, 25210150 Closed in the default model.

3997. Glycoursodeoxycholic acid 3-sulfate via bicarbonate countertransport
   HCO3- [cytosol] + Glycoursodeoxycholic acid 3-sulfate [extracellular] → HCO3- [extracellular] + Glycoursodeoxycholic acid 3-sulfate [cytosol]
   Genes: SLCO1B3 or SLCO1B1
   Evidence: PMID 19131563 Closed in the default model.

3998. hyocholic acid ABC bile acid transporter
   ATP [cytosol] + H2O [cytosol] + Hyocholic acid; gamma-Muricholate [cytosol] → ADP [cytosol] + H+ [cytosol] + Pi [cytosol] + Hyocholic acid; gamma-Muricholate [extracellular]
   Genes: ABCC2 or ABCB11 or ABCC3
   Evidence: PMID 25210150, 26579438 Closed in the default model.

3999. hyocholic acid transport via bicarbonate countertransport
   HCO3- [cytosol] + Hyocholic acid; gamma-Muricholate [extracellular] → HCO3- [extracellular] + Hyocholic acid; gamma-Muricholate [cytosol]
   Genes: SLCO1B3 or SLCO1B1 or SLC51A or SLC51B
   Evidence: PMID 25210150, 26579438 Closed in the default model.

4000. Bile salt transport (hyocholic acid)
   Hyocholic acid; gamma-Muricholate [cytosol] → Hyocholic acid; gamma-Muricholate [endoplasmic reticulum]
   Evidence: PMID 15975683 Closed in the default model.

4001. hyocholic acid transport via sodium cotransport
   2 Na+ [extracellular] + Hyocholic acid; gamma-Muricholate [extracellular] → 2 Na+ [cytosol] + Hyocholic acid; gamma-Muricholate [cytosol]
   Genes: SLC10A1 or SLC10A2
   Evidence: PMID 25210150, 26579438 Closed in the default model.

4002. Isochenodeoxycholic acid ABC bile acid transporter
   ATP [cytosol] + H2O [cytosol] + Isochenodeoxycholic acid; 3beta,7alpha-Dihydroxy-5beta-cholanic acid [cytosol] → ADP [cytosol] + H+ [cytosol] + Pi [cytosol] + Isochenodeoxycholic acid; 3beta,7alpha-Dihydroxy-5beta-cholanic acid [extracellular]
   Genes: ABCC2 or ABCB11 or ABCC3 or ABCC4
   Evidence: PMID 25210150, 26579438, 23506869 Closed in the default model.

4003. Isochenodeoxycholic acid transport via bicarbonate countertransport
   HCO3- [cytosol] + Isochenodeoxycholic acid; 3beta,7alpha-Dihydroxy-5beta-cholanic acid [extracellular] → HCO3- [extracellular] + Isochenodeoxycholic acid; 3beta,7alpha-Dihydroxy-5beta-cholanic acid [cytosol]
   Genes: SLCO1B3 or SLCO1B1 or SLC51A or SLC51B
   Evidence: PMID 25210150, 26579438 Closed in the default model.

4004. Isochenodeoxycholic acid transport via sodium cotransport
   2 Na+ [extracellular] + Isochenodeoxycholic acid; 3beta,7alpha-Dihydroxy-5beta-cholanic acid [extracellular] → 2 Na+ [cytosol] + Isochenodeoxycholic acid; 3beta,7alpha-Dihydroxy-5beta-cholanic acid [cytosol]
   Genes: SLC10A1 or SLC10A2
   Evidence: PMID 25210150, 26579438 Closed in the default model.

4005. Isocholic acid ABC bile acid transporter
   ATP [cytosol] + H2O [cytosol] + Isochenodeoxycholic acid; 3beta,7alpha,12alpha-Trihydroxy-5beta-cholanic acid [cytosol] → ADP [cytosol] + H+ [cytosol] + Pi [cytosol] + Isochenodeoxycholic acid; 3beta,7alpha,12alpha-Trihydroxy-5beta-cholanic acid [extracellular]
   Genes: ABCC2 or ABCB11 or ABCC3 or ABCC4
   Evidence: PMID 25210150, 26579438, 23506869 Closed in the default model.

4006. Isocholic acid transport via bicarbonate countertransport
   HCO3- [cytosol] + Isochenodeoxycholic acid; 3beta,7alpha,12alpha-Trihydroxy-5beta-cholanic acid [extracellular] → HCO3- [extracellular] + Isochenodeoxycholic acid; 3beta,7alpha,12alpha-Trihydroxy-5beta-cholanic acid [cytosol]
   Genes: SLCO1B3 or SLCO1B1 or SLC51A or SLC51B
   Evidence: PMID 25210150, 26579438 Closed in the default model.

4007. Isocholic acid transport via sodium cotransport
   2 Na+ [extracellular] + Isochenodeoxycholic acid; 3beta,7alpha,12alpha-Trihydroxy-5beta-cholanic acid [extracellular] → 2 Na+ [cytosol] + Isochenodeoxycholic acid; 3beta,7alpha,12alpha-Trihydroxy-5beta-cholanic acid [cytosol]
   Genes: SLC10A1 or SLC10A2
   Evidence: PMID 25210150, 26579438 Closed in the default model.

4008. Lithocholic acid 3-sulfate ABC bile acid transporter
   ATP [cytosol] + H2O [cytosol] + Lithocholic acid 3-sulfate [cytosol] → ADP [cytosol] + H+ [cytosol] + Pi [cytosol] + Lithocholic acid 3-sulfate [extracellular]
   Genes: ABCC2 or ABCC3 or ABCG2 or ABCC4
   Evidence: PMID 19131563, 25210150 Closed in the default model.

4009. Lithocholic acid 3-sulfate transport via bicarbonate countertransport
   HCO3- [cytosol] + Lithocholic acid 3-sulfate [extracellular] → HCO3- [extracellular] + Lithocholic acid 3-sulfate [cytosol]
   Genes: SLCO1B3 or SLCO1B1
   Evidence: PMID 19131563 Closed in the default model.

4010. Taurocholic acid 3-sulfate ABC bile acid transporter
   ATP [cytosol] + H2O [cytosol] + Taurocholic acid 3-sulfate [cytosol] → ADP [cytosol] + H+ [cytosol] + Pi [cytosol] + Taurocholic acid 3-sulfate [extracellular]
   Genes: ABCC2 or ABCC3 or ABCG2 or ABCC4
   Evidence: PMID 19131563, 25210150 Closed in the default model.

4011. Taurocholic acid 3-sulfate transport via bicarbonate countertransport
   HCO3- [cytosol] + Taurocholic acid 3-sulfate [extracellular] → HCO3- [extracellular] + Taurocholic acid 3-sulfate [cytosol]
   Genes: SLCO1B3 or SLCO1B1
   Evidence: PMID 19131563 Closed in the default model.

4012. Taurochenodeoxycholic acid 3-sulfate ABC bile acid transporter
   ATP [cytosol] + H2O [cytosol] + Taurochenodeoxycholic acid 3-sulfate [cytosol] → ADP [cytosol] + H+ [cytosol] + Pi [cytosol] + Taurochenodeoxycholic acid 3-sulfate [extracellular]
   Genes: ABCC2 or ABCC3 or ABCG2 or ABCC4
   Evidence: PMID 19131563, 25210150 Closed in the default model.

4013. Taurochenodeoxycholic acid 3-sulfate transport via bicarbonate countertransport
   HCO3- [cytosol] + Taurochenodeoxycholic acid 3-sulfate [extracellular] → HCO3- [extracellular] + Taurochenodeoxycholic acid 3-sulfate [cytosol]
   Genes: SLCO1B3 or SLCO1B1
   Evidence: PMID 19131563 Closed in the default model.

4014. Taurodeoxycholic acid 3-sulfate ABC bile acid transporter
   ATP [cytosol] + H2O [cytosol] + Taurodeoxycholic acid 3-sulfate [cytosol] → ADP [cytosol] + H+ [cytosol] + Pi [cytosol] + Taurodeoxycholic acid 3-sulfate [extracellular]
   Genes: ABCC2 or ABCC3 or ABCG2 or ABCC4
   Evidence: PMID 19131563, 25210150 Closed in the default model.

4015. Taurodeoxycholic acid 3-sulfate transport via bicarbonate countertransport
   HCO3- [cytosol] + Taurodeoxycholic acid 3-sulfate [extracellular] → HCO3- [extracellular] + Taurodeoxycholic acid 3-sulfate [cytosol]
   Genes: SLCO1B3 or SLCO1B1
   Evidence: PMID 19131563 Closed in the default model.

4016. taurohyocholic acid ABC bile acid transporter
   ATP [cytosol] + H2O [cytosol] + Taurohyocholic acid; N-(3alpha,6alpha,7alpha-Trihydroxy-5beta-cholan-24-oyl)taurine [cytosol] → ADP [cytosol] + H+ [cytosol] + Pi [cytosol] + Taurohyocholic acid; N-(3alpha,6alpha,7alpha-Trihydroxy-5beta-cholan-24-oyl)taurine [extracellular]
   Genes: ABCC2 or ABCB11 or ABCC3
   Evidence: PMID 25210150, 26579438 Closed in the default model.

4017. taurohyocholic acid transport via bicarbonate countertransport
   HCO3- [cytosol] + Taurohyocholic acid; N-(3alpha,6alpha,7alpha-Trihydroxy-5beta-cholan-24-oyl)taurine [extracellular] → HCO3- [extracellular] + Taurohyocholic acid; N-(3alpha,6alpha,7alpha-Trihydroxy-5beta-cholan-24-oyl)taurine [cytosol]
   Genes: SLCO1B3 or SLCO1B1 or SLC51A or SLC51B
   Evidence: PMID 25210150, 26579438 Closed in the default model.

4018. taurohyocholic acid transport via sodium cotransport
   2 Na+ [extracellular] + Taurohyocholic acid; N-(3alpha,6alpha,7alpha-Trihydroxy-5beta-cholan-24-oyl)taurine [extracellular] → 2 Na+ [cytosol] + Taurohyocholic acid; N-(3alpha,6alpha,7alpha-Trihydroxy-5beta-cholan-24-oyl)taurine [cytosol]
   Genes: SLC10A1 or SLC10A2
   Evidence: PMID 25210150, 26579438 Closed in the default model.

4019. Tauroursodeoxycholic acid 3-sulfate ABC bile acid transporter
   ATP [cytosol] + H2O [cytosol] + Tauroursodeoxycholic acid 3-sulfate [cytosol] → ADP [cytosol] + H+ [cytosol] + Pi [cytosol] + Tauroursodeoxycholic acid 3-sulfate [extracellular]
   Genes: ABCC2 or ABCC3 or ABCG2 or ABCC4
   Evidence: PMID 19131563, 25210150 Closed in the default model.

4020. Tauroursodeoxycholic acid 3-sulfate transport via bicarbonate countertransport
   HCO3- [cytosol] + Tauroursodeoxycholic acid 3-sulfate [extracellular] → HCO3- [extracellular] + Tauroursodeoxycholic acid 3-sulfate [cytosol]
   Genes: SLCO1B3 or SLCO1B1
   Evidence: PMID 19131563 Closed in the default model.

4021. Ursocholic acid ABC bile acid transporter
   ATP [cytosol] + H2O [cytosol] + Ursocholic acid; 3alpha,7beta,12alpha-Trihydroxy-5beta-cholan-24-oic acid; 3alpha,7beta,12alpha-Trihydroxy-5beta-cholanic acid; 7beta-Hydroxyisocholic acid; 7-Epicholic acid [cytosol] → ADP [cytosol] + H+ [cytosol] + Pi [cytosol] + Ursocholic acid; 3alpha,7beta,12alpha-Trihydroxy-5beta-cholan-24-oic acid; 3alpha,7beta,12alpha-Trihydroxy-5beta-cholanic acid; 7beta-Hydroxyisocholic acid; 7-Epicholic acid [extracellular]
   Genes: ABCC2 or ABCB11 or ABCC3 or ABCC4
   Evidence: PMID 25210150, 26579438, 23506869 Closed in the default model.

4022. Ursocholic acid transport via bicarbonate countertransport
   HCO3- [cytosol] + Ursocholic acid; 3alpha,7beta,12alpha-Trihydroxy-5beta-cholan-24-oic acid; 3alpha,7beta,12alpha-Trihydroxy-5beta-cholanic acid; 7beta-Hydroxyisocholic acid; 7-Epicholic acid [extracellular] → HCO3- [extracellular] + Ursocholic acid; 3alpha,7beta,12alpha-Trihydroxy-5beta-cholan-24-oic acid; 3alpha,7beta,12alpha-Trihydroxy-5beta-cholanic acid; 7beta-Hydroxyisocholic acid; 7-Epicholic acid [cytosol]
   Genes: SLCO1B3 or SLCO1B1 or SLC51A or SLC51B
   Evidence: PMID 25210150, 26579438 Closed in the default model.

4023. Ursocholic acid transport via sodium cotransport
   2 Na+ [extracellular] + Ursocholic acid; 3alpha,7beta,12alpha-Trihydroxy-5beta-cholan-24-oic acid; 3alpha,7beta,12alpha-Trihydroxy-5beta-cholanic acid; 7beta-Hydroxyisocholic acid; 7-Epicholic acid [extracellular] → 2 Na+ [cytosol] + Ursocholic acid; 3alpha,7beta,12alpha-Trihydroxy-5beta-cholan-24-oic acid; 3alpha,7beta,12alpha-Trihydroxy-5beta-cholanic acid; 7beta-Hydroxyisocholic acid; 7-Epicholic acid [cytosol]
   Genes: SLC10A1 or SLC10A2
   Evidence: PMID 25210150, 26579438 Closed in the default model.

4024. Ursodeoxycholic acid 3-sulfate ABC bile acid transporter
   ATP [cytosol] + H2O [cytosol] + Ursodeoxycholic acid 3-sulfate [cytosol] → ADP [cytosol] + H+ [cytosol] + Pi [cytosol] + Ursodeoxycholic acid 3-sulfate [extracellular]
   Genes: ABCC2 or ABCC3 or ABCG2 or ABCC4
   Evidence: PMID 19131563, 25210150

4025. Ursodeoxycholic acid 3-sulfate transport via bicarbonate countertransport
   HCO3- [cytosol] + Ursodeoxycholic acid 3-sulfate [extracellular] → HCO3- [extracellular] + Ursodeoxycholic acid 3-sulfate [cytosol]
   Genes: SLCO1B3 or SLCO1B1
   Evidence: PMID 19131563 Closed in the default model.

4026. MAR10082
   ATP [cytosol] + H2O [cytosol] + omega-muricholic acid [cytosol] → ADP [cytosol] + H+ [cytosol] + Pi [cytosol] + omega-muricholic acid [extracellular]
   Genes: ABCB11 or ABCC3
   Evidence: PMID 17404808, 19498215 Closed in the default model.

4027. MAR10118
   2 Na+ [extracellular] + omega-muricholic acid [extracellular] → 2 Na+ [cytosol] + omega-muricholic acid [cytosol]
   Genes: SLC10A1
   Evidence: PMID 17404808, 19498215 Closed in the default model.

4028. MAR10103
   ATP [cytosol] + H2O [cytosol] + hyocholic acid [cytosol] → ADP [cytosol] + H+ [cytosol] + Pi [cytosol] + hyocholic acid [extracellular]
   Genes: ABCB11 or ABCC3
   Evidence: PMID 17404808, 19498215 Closed in the default model.

4029. MAR10119
   2 Na+ [extracellular] + hyocholic acid [extracellular] → 2 Na+ [cytosol] + hyocholic acid [cytosol]
   Genes: SLC10A1
   Evidence: PMID 17404808, 19498215 Closed in the default model.

4030. MAR10110
   ATP [cytosol] + H2O [cytosol] + dehydrocholic acid [cytosol] → ADP [cytosol] + H+ [cytosol] + Pi [cytosol] + dehydrocholic acid [extracellular]
   Genes: ABCB11 or ABCC3
   Evidence: PMID 17404808, 19498215 Closed in the default model.

4031. MAR10120
   2 Na+ [extracellular] + dehydrocholic acid [extracellular] → 2 Na+ [cytosol] + dehydrocholic acid [cytosol]
   Genes: SLC10A1
   Evidence: PMID 17404808, 19498215 Closed in the default model.

4032. MAR10125
   ATP [cytosol] + H2O [cytosol] + tauro-hyodeoxycholic acid [cytosol] → ADP [cytosol] + H+ [cytosol] + Pi [cytosol] + tauro-hyodeoxycholic acid [extracellular]
   Genes: ABCB11 or ABCC3
   Evidence: PMID 17404808, 19498215 Closed in the default model.

4033. MAR10127
   2 Na+ [extracellular] + tauro-hyodeoxycholic acid [extracellular] → 2 Na+ [cytosol] + tauro-hyodeoxycholic acid [cytosol]
   Genes: SLC10A1
   Evidence: PMID 17404808, 19498215 Closed in the default model.

Boundary reactions, extracellular, both ways: lathosterol.

Subsystem: Transport reactions